One subsystem of TBepi3256_SEED_model (celawson87/reverseEcology), a genome-scale metabolic model of an organism or community that the file does not name: 26 reactions and 17 genes.
The model file names no subsystems; reactions are grouped by the subsystem or pathway that their identifiers have in BiGG, VMH, KEGG or MetaCyc, so a group may be only a fragment of its pathway.

1. ATP:sulfate adenylyltransferase, EC 2.7.7.4
   H+ + ATP + Sulfate ⇌ APS + PPi  (cytosol_0)
   Genes: TBepi3256_CDS_654 or TBepi3256_CDS_655

2. ATP:adenylylsulfate 3'-phosphotransferase, EC 2.7.1.25
   ATP + APS ⇌ 3-phosphoadenylylsulfate + ADP  (cytosol_0)
   Genes: TBepi3256_CDS_1337

3. GMP:pyrophosphate phosphoribosyltransferase, EC 2.4.2.7
   Guanine + PRPP → GMP + PPi  (cytosol_0)
   Genes: TBepi3256_CDS_285

4. ATP:GTP 3'-pyrophosphotransferase, EC 2.7.6.5
   ATP + GTP ⇌ AMP + Guanosine 5'-triphosphate,3'-diphosphate  (cytosol_0)
   Genes: TBepi3256_CDS_1396

5. ATP:AMP phosphotransferase, EC 2.7.4.3
   dAMP + ATP ⇌ dADP + ADP  (cytosol_0)
   Genes: TBepi3256_CDS_1717

6. ATP:nucleoside-diphosphate phosphatransferase, EC 2.7.4.6
   ATP + dADP ⇌ dATP + ADP  (cytosol_0)
   Genes: TBepi3256_CDS_1089

7. 1-(5'-Phosphoribosyl)-5-amino-4-(N-succinocarboxamide)-imidazole, EC 4.3.2.2
   SAICAR ⇌ AICAR + Fumarate  (cytosol_0)
   Genes: TBepi3256_CDS_236

8. N6-(1,2-Dicarboxyethyl)AMP AMP-lyase, EC 4.3.2.2
   Adenylosuccinate ⇌ AMP + Fumarate  (cytosol_0)
   Genes: TBepi3256_CDS_236

9. 10-Formyltetrahydrofolate:5'-phosphoribosyl-5-amino-4-, EC 2.1.2.3
   10-Formyltetrahydrofolate + AICAR ⇌ Tetrahydrofolate + FAICAR  (cytosol_0)
   Genes: TBepi3256_CDS_374 and TBepi3256_CDS_374

10. 10-Formyltetrahydrofolate:5'-phosphoribosylglycinamide, EC 2.1.2.2
   10-Formyltetrahydrofolate + GAR ⇌ H+ + Tetrahydrofolate + N-Formyl-GAR  (cytosol_0)
   Genes: TBepi3256_CDS_375

11. 5'-Phosphoribosylformylglycinamide:L-glutamine amido-ligase, EC 6.3.5.3
   ATP + H2O + L-Glutamine + N-Formyl-GAR → H+ + 5'-Phosphoribosylformylglycinamidine + Phosphate + L-Glutamate + ADP  (cytosol_0)
   Genes: unknown genes and TBepi3256_CDS_872

12. IMP 1,2-hydrolase (decyclizing), EC 3.5.4.10
   IMP + H2O ⇌ FAICAR  (cytosol_0)
   Genes: TBepi3256_CDS_374 and TBepi3256_CDS_374

13. IMP:pyrophosphate phosphoribosyltransferase, EC 2.4.2.8
   HYXN + PRPP → IMP + PPi  (cytosol_0)
   Genes: TBepi3256_CDS_285

14. IMP:L-aspartate ligase (GDP-forming), EC 6.3.4.4
   IMP + L-Aspartate + GTP → 2 H+ + Phosphate + Adenylosuccinate + GDP  (cytosol_0)
   Genes: TBepi3256_CDS_234

15. ATP:nucleoside-diphosphate phosphatransferase, EC 2.7.4.6
   ATP + IDP ⇌ ITP + ADP  (cytosol_0)
   Genes: TBepi3256_CDS_1089

16. ATP:AMP phosphotransferase, EC 2.7.4.3
   AMP + ATP ⇌ 2 ADP  (cytosol_0)
   Genes: TBepi3256_CDS_1717

17. 1-(5-Phospho-D-ribosyl)-5-amino-4-imidazolecarboxylate carboxy-lyase, EC 4.1.1.21
   5'-Phosphoribosyl-4-carboxy-5-aminoimidazole + H+ → CO2 + AIR  (cytosol_0)
   Genes: TBepi3256_CDS_533 or TBepi3256_CDS_532

18. 5-Phospho-D-ribosylamine:glycine ligase (ADP-forming), EC 6.3.4.13
   ATP + 5-Phosphoribosylamine + Glycine → H+ + GAR + Phosphate + ADP  (cytosol_0)
   Genes: TBepi3256_CDS_235

19. ATP:nucleoside-diphosphate phosphatransferase, EC 2.7.4.6
   ATP + dGDP ⇌ dGTP + ADP  (cytosol_0)
   Genes: TBepi3256_CDS_1089

20. dGTP triphosphohydrolase, EC 3.1.5.1
   dGTP + H2O ⇌ H+ + Deoxyguanosine + Triphosphate  (cytosol_0)
   Genes: TBepi3256_CDS_1053

21. XMP:pyrophosphate phosphoribosyltransferase, EC 2.4.2.22
   XAN + PRPP → XMP + PPi  (cytosol_0)
   Genes: TBepi3256_CDS_285

22. Xanthosine-5'-phosphate:L-glutamine amido-ligase (AMP-forming), EC 6.3.5.2
   ATP + XMP + H2O + L-Glutamine → H+ + AMP + GMP + PPi + L-Glutamate  (cytosol_0)
   Genes: TBepi3256_CDS_848

23. ATP:nucleoside-diphosphate phosphatransferase, EC 2.7.4.6
   ATP + GDP ⇌ GTP + ADP  (cytosol_0)
   Genes: TBepi3256_CDS_1089

24. ATP phosphohydrolase (protein-secreting), EC 3.6.3.50
   ATP + H2O → H+ + Phosphate + ADP  (cytosol_0)
   Genes: unknown gene

25. rxn04457
   H+ + 5-Hydroxy-2-oxo-4-ureido-2,5-dihydro-1H-imidazole-5-carboxylate → CO2 + (R)-Allantoin  (cytosol_0)
   Genes: unknown gene

26. rxn04456, EC 4.1.1.-
   H+ + 5-Hydroxy-2-oxo-4-ureido-2,5-dihydro-1H-imidazole-5-carboxylate → Allantoin + CO2  (cytosol_0)
   Genes: unknown gene

Genes: TBepi3256_CDS_654, TBepi3256_CDS_655, TBepi3256_CDS_374, TBepi3256_CDS_285, TBepi3256_CDS_1089, TBepi3256_CDS_1396, TBepi3256_CDS_1717, TBepi3256_CDS_236, TBepi3256_CDS_872, TBepi3256_CDS_848, TBepi3256_CDS_533, TBepi3256_CDS_532, TBepi3256_CDS_234, TBepi3256_CDS_1337, TBepi3256_CDS_375, TBepi3256_CDS_1053, TBepi3256_CDS_235

Subsystem: Purine metabolism